One subsystem of AGORA2 Escherichia coli 2875150, a genome-scale metabolic model of Escherichia coli 2875150, version 2.01: 1160 reactions (part 1 of 6).

reaction | equation | compartment | EC | gene rule | PMID
1,5-Diaminopentane diffusion extracellular to periplasm | 1,5-Diaminopentane [extracellular space] ⇌ 1,5-Diaminopentane [periplasm] | several | - | - | -
Lysine/Cadaverine antiporter, periplasmatic | 1,5-Diaminopentane [cytosol] + H+ [periplasm] + L-lysine [periplasm] ⇌ 1,5-Diaminopentane [periplasm] + H+ [cytosol] + L-lysine [cytosol] | several | - | - | -
L-lysine reversible transport via proton symport, periplasmatic | H+ [periplasm] + L-lysine [periplasm] ⇌ H+ [cytosol] + L-lysine [cytosol] | several | - | - | -
L-lysine transport out via proton antiport (cytoplasm to extracellular), periplasmatic | H+ [periplasm] + L-lysine [cytosol] → H+ [cytosol] + L-lysine [periplasm] | several | - | - | -
L-lysine diffusion extracellular to periplasm | L-lysine [extracellular space] ⇌ L-lysine [periplasm] | several | - | - | -
1,5-Diaminopentane (cadaverine) export, periplasmatic | 1,5-Diaminopentane [cytosol] → 1,5-Diaminopentane [periplasm] | several | - | - | -
1-hydroxy S-ibuprofen-glucuronide diffusion extracellular to periplasm | 1-hydroxy S-ibuprofen-glucuronide [extracellular space] ⇌ 1-hydroxy S-ibuprofen-glucuronide [periplasm] | several | - | - | -
Glucuronate transport in via proton symport (in),1-hydroxy S-ibuprofen-glucuronide, periplasmatic | 1-hydroxy S-ibuprofen-glucuronide [periplasm] + H+ [periplasm] → 1-hydroxy S-ibuprofen-glucuronide [cytosol] + H+ [cytosol] | several | - | - | -
beta-glucuronidase reaction product export,1-hydroxy S-ibuprofen, periplasmatic | 1-hydroxy S-ibuprofen [cytosol] → 1-hydroxy S-ibuprofen [periplasm] | several | - | - | -
1-hydroxy S-ibuprofen diffusion extracellular to periplasm | 1-hydroxy S-ibuprofen [extracellular space] ⇌ 1-hydroxy S-ibuprofen [periplasm] | several | - | - | -
1-OH-midazolam-glucuronide diffusion extracellular to periplasm | 1-OH-midazolam-glucuronide [extracellular space] ⇌ 1-OH-midazolam-glucuronide [periplasm] | several | - | - | -
Glucuronate transport in via proton symport 1-OH-midazolam-glucuronide, periplasmatic | 1-OH-midazolam-glucuronide [periplasm] + H+ [periplasm] → 1-OH-midazolam-glucuronide [cytosol] + H+ [cytosol] | several | - | - | -
beta-glucuronidase reaction product export 1-OH-midazolam, periplasmatic | 1-OH-midazolam [cytosol] → 1-OH-midazolam [periplasm] | several | - | - | -
1-OH-midazolam diffusion extracellular to periplasm | 1-OH-midazolam [extracellular space] ⇌ 1-OH-midazolam [periplasm] | several | - | - | -
2-Dehydro-3-deoxy-D-gluconate diffusion extracellular to periplasm | 2-Dehydro-3-deoxy-D-gluconate [extracellular space] ⇌ 2-Dehydro-3-deoxy-D-gluconate [periplasm] | several | - | - | -
2-dehydro-3-deoxy-D-gluconate transport via proton symport, reversible, periplasmatic | 2-Dehydro-3-deoxy-D-gluconate [periplasm] + H+ [periplasm] ⇌ 2-Dehydro-3-deoxy-D-gluconate [cytosol] + H+ [cytosol] | several | - | - | -
2-Demethylmenaquinone 8 diffusion extracellular to periplasm | 2-Demethylmenaquinone 8 [extracellular space] ⇌ 2-Demethylmenaquinone 8 [periplasm] | several | - | - | -
2-Demethylmenaquinone 8 uptake via ABC transporter, periplasmatic | 2-Demethylmenaquinone 8 [periplasm] + ATP [cytosol] + H2O [cytosol] → 2-Demethylmenaquinone 8 [cytosol] + ADP [cytosol] + H+ [cytosol] + phosphate [cytosol] | several | - | - | -
2-hydroxy-atorvastatin-acyl-glucuronide diffusion extracellular to periplasm | 2-hydroxy-atorvastatin-acyl-glucuronide [extracellular space] ⇌ 2-hydroxy-atorvastatin-acyl-glucuronide [periplasm] | several | - | - | -
Glucuronate transport in via proton symport 2-hydroxy-atorvastatin-acyl-glucuronide, periplasmatic | 2-hydroxy-atorvastatin-acyl-glucuronide [periplasm] + H+ [periplasm] → 2-hydroxy-atorvastatin-acyl-glucuronide [cytosol] + H+ [cytosol] | several | - | - | -
beta-glucuronidase reaction product export 2-hydroxy-atorvastatin-acid / ortho-hydroxy-atorvastatin acid, periplasmatic | 2-hydroxy-atorvastatin-acid / ortho-hydroxy-atorvastatin acid [cytosol] → 2-hydroxy-atorvastatin-acid / ortho-hydroxy-atorvastatin acid [periplasm] | several | - | - | -
2-hydroxy-atorvastatin-acid / ortho-hydroxy-atorvastatin acid diffusion extracellular to periplasm | 2-hydroxy-atorvastatin-acid / ortho-hydroxy-atorvastatin acid [extracellular space] ⇌ 2-hydroxy-atorvastatin-acid / ortho-hydroxy-atorvastatin acid [periplasm] | several | - | - | -
2-hydroxy-atorvastatin-lactone-glucuronide diffusion extracellular to periplasm | 2-hydroxy-atorvastatin-lactone-glucuronide [extracellular space] ⇌ 2-hydroxy-atorvastatin-lactone-glucuronide [periplasm] | several | - | - | -
Glucuronate transport in via proton symport 2-hydroxy-atorvastatin-lactone-glucuronide, periplasmatic | 2-hydroxy-atorvastatin-lactone-glucuronide [periplasm] + H+ [periplasm] → 2-hydroxy-atorvastatin-lactone-glucuronide [cytosol] + H+ [cytosol] | several | - | - | -
beta-glucuronidase reaction product export 2-hydroxy-atorvastatin-lactone / ortho-hydroxy-atorvastatin lactone, periplasmatic | 2-hydroxy-atorvastatin-lactone / ortho-hydroxy-atorvastatin lactone [cytosol] → 2-hydroxy-atorvastatin-lactone / ortho-hydroxy-atorvastatin lactone [periplasm] | several | - | - | -
2-hydroxy-atorvastatin-lactone / ortho-hydroxy-atorvastatin lactone diffusion extracellular to periplasm | 2-hydroxy-atorvastatin-lactone / ortho-hydroxy-atorvastatin lactone [extracellular space] ⇌ 2-hydroxy-atorvastatin-lactone / ortho-hydroxy-atorvastatin lactone [periplasm] | several | - | - | -
2-hydroxy S-ibuprofen-glucuronide diffusion extracellular to periplasm | 2-hydroxy S-ibuprofen-glucuronide [extracellular space] ⇌ 2-hydroxy S-ibuprofen-glucuronide [periplasm] | several | - | - | -
Glucuronate transport in via proton symport (in),2-hydroxy S-ibuprofen-glucuronide, periplasmatic | 2-hydroxy S-ibuprofen-glucuronide [periplasm] + H+ [periplasm] → 2-hydroxy S-ibuprofen-glucuronide [cytosol] + H+ [cytosol] | several | - | - | -
beta-glucuronidase reaction product export,2-hydroxy-S-ibuprofen, periplasmatic | 2-hydroxy-S-ibuprofen [cytosol] → 2-hydroxy-S-ibuprofen [periplasm] | several | - | - | -
2-hydroxy-S-ibuprofen diffusion extracellular to periplasm | 2-hydroxy-S-ibuprofen [extracellular space] ⇌ 2-hydroxy-S-ibuprofen [periplasm] | several | - | - | -
2-Hydroxyphenylacetate diffusion extracellular to periplasm | 2-Hydroxyphenylacetate [extracellular space] ⇌ 2-Hydroxyphenylacetate [periplasm] | several | - | - | -
2-Hydroxyphenylacetate transport in via proton symport reversible, periplasmatic | 2-Hydroxyphenylacetate [periplasm] + H+ [periplasm] ⇌ 2-Hydroxyphenylacetate [cytosol] + H+ [cytosol] | several | - | - | -
2-Oxobutanoate diffusion extracellular to periplasm | 2-Oxobutanoate [extracellular space] ⇌ 2-Oxobutanoate [periplasm] | several | - | - | -
2-Oxobutanoate transport via proton symport, reversible, periplasmatic | 2-Oxobutanoate [periplasm] + H+ [periplasm] ⇌ 2-Oxobutanoate [cytosol] + H+ [cytosol] | several | - | - | -
2-Hydroxy Carbamazepine Glucuronide diffusion extracellular to periplasm | 2-Hydroxy Carbamazepine Glucuronide [extracellular space] ⇌ 2-Hydroxy Carbamazepine Glucuronide [periplasm] | several | - | - | -
Glucuronate transport in via proton symport 2-Hydroxy Carbamazepine Glucuronide, periplasmatic | 2-Hydroxy Carbamazepine Glucuronide [periplasm] + H+ [periplasm] → 2-Hydroxy Carbamazepine Glucuronide [cytosol] + H+ [cytosol] | several | - | - | -
beta-glucuronidase reaction product export 2-Hydroxycarbamazepine, periplasmatic | 2-Hydroxycarbamazepine [cytosol] → 2-Hydroxycarbamazepine [periplasm] | several | - | - | -
2-Hydroxycarbamazepine diffusion extracellular to periplasm | 2-Hydroxycarbamazepine [extracellular space] ⇌ 2-Hydroxycarbamazepine [periplasm] | several | - | - | -
2-Hydroxymetronidazole Glucuronide diffusion extracellular to periplasm | 2-Hydroxymetronidazole Glucuronide [extracellular space] ⇌ 2-Hydroxymetronidazole Glucuronide [periplasm] | several | - | - | -
Glucuronate transport in via proton symport 2-Hydroxymetronidazole Glucuronide, periplasmatic | 2-Hydroxymetronidazole Glucuronide [periplasm] + H+ [periplasm] → 2-Hydroxymetronidazole Glucuronide [cytosol] + H+ [cytosol] | several | - | - | -
beta-glucuronidase reaction product export 2-Hydroxymetronidazole, periplasmatic | 2-Hydroxymetronidazole [cytosol] → 2-Hydroxymetronidazole [periplasm] | several | - | - | -
2-Hydroxymetronidazole diffusion extracellular to periplasm | 2-Hydroxymetronidazole [extracellular space] ⇌ 2-Hydroxymetronidazole [periplasm] | several | - | - | -
(3,4-dihydroxyphenyl)acetate diffusion extracellular to periplasm | (3,4-dihydroxyphenyl)acetate [extracellular space] ⇌ (3,4-dihydroxyphenyl)acetate [periplasm] | several | - | - | -
(3,4-dihydroxyphenyl)acetate transport in via proton symport reversible, periplasmatic | (3,4-dihydroxyphenyl)acetate [periplasm] + H+ [periplasm] ⇌ (3,4-dihydroxyphenyl)acetate [cytosol] + H+ [cytosol] | several | - | - | -
L-dopa diffusion extracellular to periplasm | L-dopa [extracellular space] ⇌ L-dopa [periplasm] | several | - | - | -
L-Dopa/Dopamine antiport, periplasmatic | L-dopa [periplasm] + Dopamine [cytosol] ⇌ L-dopa [cytosol] + Dopamine [periplasm] | several | - | - | -
Dopamine diffusion extracellular to periplasm | Dopamine [extracellular space] ⇌ Dopamine [periplasm] | several | - | - | -
3-hydroxy S-ibuprofen-glucuronide diffusion extracellular to periplasm | 3-hydroxy S-ibuprofen-glucuronide [extracellular space] ⇌ 3-hydroxy S-ibuprofen-glucuronide [periplasm] | several | - | - | -
Glucuronate transport in via proton symport (in),3-hydroxy S-ibuprofen-glucuronide, periplasmatic | 3-hydroxy S-ibuprofen-glucuronide [periplasm] + H+ [periplasm] → 3-hydroxy S-ibuprofen-glucuronide [cytosol] + H+ [cytosol] | several | - | - | -
beta-glucuronidase reaction product export,3-hydroxy S-ibuprofen, periplasmatic | 3-hydroxy S-ibuprofen [cytosol] → 3-hydroxy S-ibuprofen [periplasm] | several | - | - | -
3-hydroxy S-ibuprofen diffusion extracellular to periplasm | 3-hydroxy S-ibuprofen [extracellular space] ⇌ 3-hydroxy S-ibuprofen [periplasm] | several | - | - | -
3-Hydroxyphenylacetate diffusion extracellular to periplasm | 3-Hydroxyphenylacetate [extracellular space] ⇌ 3-Hydroxyphenylacetate [periplasm] | several | - | - | -
3-Hydroxyphenylacetate transport in via proton symport reversible, periplasmatic | 3-Hydroxyphenylacetate [periplasm] + H+ [periplasm] ⇌ 3-Hydroxyphenylacetate [cytosol] + H+ [cytosol] | several | - | - | -
beta-glucuronidase reaction product export 3-methoxy-acetaminophen, periplasmatic | 3-methoxy-acetaminophen [cytosol] → 3-methoxy-acetaminophen [periplasm] | several | - | - | -
3-methoxy-acetaminophen diffusion extracellular to periplasm | 3-methoxy-acetaminophen [extracellular space] ⇌ 3-methoxy-acetaminophen [periplasm] | several | - | - | -
3-Hydroxy Carbamazepine Glucuronide diffusion extracellular to periplasm | 3-Hydroxy Carbamazepine Glucuronide [extracellular space] ⇌ 3-Hydroxy Carbamazepine Glucuronide [periplasm] | several | - | - | -
Glucuronate transport in via proton symport 3-Hydroxy Carbamazepine Glucuronide, periplasmatic | 3-Hydroxy Carbamazepine Glucuronide [periplasm] + H+ [periplasm] → 3-Hydroxy Carbamazepine Glucuronide [cytosol] + H+ [cytosol] | several | - | - | -
beta-glucuronidase reaction product export 3-Hydroxycarbamazepine, periplasmatic | 3-Hydroxycarbamazepine [cytosol] → 3-Hydroxycarbamazepine [periplasm] | several | - | - | -
3-Hydroxycarbamazepine diffusion extracellular to periplasm | 3-Hydroxycarbamazepine [extracellular space] ⇌ 3-Hydroxycarbamazepine [periplasm] | several | - | - | -
3-Hydroxydesloratadine Glucuronide diffusion extracellular to periplasm | 3-Hydroxydesloratadine Glucuronide [extracellular space] ⇌ 3-Hydroxydesloratadine Glucuronide [periplasm] | several | - | - | -
Glucuronate transport in via proton symport 3-Hydroxydesloratadine Glucuronide, periplasmatic | 3-Hydroxydesloratadine Glucuronide [periplasm] + H+ [periplasm] → 3-Hydroxydesloratadine Glucuronide [cytosol] + H+ [cytosol] | several | - | - | -
beta-glucuronidase reaction product export 3-Hydroxydesloratadine, periplasmatic | 3-Hydroxydesloratadine [cytosol] → 3-Hydroxydesloratadine [periplasm] | several | - | - | -
3-Hydroxydesloratadine diffusion extracellular to periplasm | 3-Hydroxydesloratadine [extracellular space] ⇌ 3-Hydroxydesloratadine [periplasm] | several | - | - | -
3-Hydroxy N-Desethylamiodarone Glucuronide (3-Hydroxy_MDEA_Glc) (M15) diffusion extracellular to periplasm | 3-Hydroxy N-Desethylamiodarone Glucuronide (3-Hydroxy_MDEA_Glc) (M15) [extracellular space] ⇌ 3-Hydroxy N-Desethylamiodarone Glucuronide (3-Hydroxy_MDEA_Glc) (M15) [periplasm] | several | - | - | -
Glucuronate transport in via proton symport 3-Hydroxy N-Desethylamiodarone Glucuronide (3-Hydroxy_MDEA_Glc) (M15), periplasmatic | 3-Hydroxy N-Desethylamiodarone Glucuronide (3-Hydroxy_MDEA_Glc) (M15) [periplasm] + H+ [periplasm] → 3-Hydroxy N-Desethylamiodarone Glucuronide (3-Hydroxy_MDEA_Glc) (M15) [cytosol] + H+ [cytosol] | several | - | - | -
beta-glucuronidase reaction product export 3-Hydroxy N-Desethylamiodarone (3-Hydroxy_MDEA) (M8), periplasmatic | 3-Hydroxy N-Desethylamiodarone (3-Hydroxy_MDEA) (M8) [cytosol] → 3-Hydroxy N-Desethylamiodarone (3-Hydroxy_MDEA) (M8) [periplasm] | several | - | - | -
3-Hydroxy N-Desethylamiodarone (3-Hydroxy_MDEA) (M8) diffusion extracellular to periplasm | 3-Hydroxy N-Desethylamiodarone (3-Hydroxy_MDEA) (M8) [extracellular space] ⇌ 3-Hydroxy N-Desethylamiodarone (3-Hydroxy_MDEA) (M8) [periplasm] | several | - | - | -
3-Hydroxymorphinan O-Glucuronide diffusion extracellular to periplasm | 3-Hydroxymorphinan O-Glucuronide [extracellular space] ⇌ 3-Hydroxymorphinan O-Glucuronide [periplasm] | several | - | - | -
Glucuronate transport in via proton symport 3-Hydroxymorphinan O-Glucuronide, periplasmatic | 3-Hydroxymorphinan O-Glucuronide [periplasm] + H+ [periplasm] → 3-Hydroxymorphinan O-Glucuronide [cytosol] + H+ [cytosol] | several | - | - | -
beta-glucuronidase reaction product export 3-Hydroxymorphinan, periplasmatic | 3-Hydroxymorphinan [cytosol] → 3-Hydroxymorphinan [periplasm] | several | - | - | -
3-Hydroxymorphinan diffusion extracellular to periplasm | 3-Hydroxymorphinan [extracellular space] ⇌ 3-Hydroxymorphinan [periplasm] | several | - | - | -
4-Aminobutanoate diffusion extracellular to periplasm | 4-Aminobutanoate [extracellular space] ⇌ 4-Aminobutanoate [periplasm] | several | - | - | -
4-aminobutyrate reversible transport in via proton symport, irreversible, periplasmatic | 4-Aminobutanoate [periplasm] + H+ [periplasm] → 4-Aminobutanoate [cytosol] + H+ [cytosol] | several | - | - | -
4-aminobutyrate/glutamate antiport, periplasmatic | 4-Aminobutanoate [cytosol] + L-glutamate [periplasm] ⇌ 4-Aminobutanoate [periplasm] + L-glutamate [cytosol] | several | - | - | -
4-Aminobenzoate diffusion extracellular to periplasm | 4-Aminobenzoate [extracellular space] ⇌ 4-Aminobenzoate [periplasm] | several | - | - | -
4-aminobenzoic acid transport via proton symport, periplasmatic | 4-Aminobenzoate [periplasm] + H+ [periplasm] → 4-Aminobenzoate [cytosol] + H+ [cytosol] | several | - | - | -
4-Dehydroxytempol 1-O-Glucuronide diffusion extracellular to periplasm | 4-Dehydroxytempol 1-O-Glucuronide [extracellular space] ⇌ 4-Dehydroxytempol 1-O-Glucuronide [periplasm] | several | - | - | -
Glucuronate transport in via proton symport 4-Dehydroxytempol 1-O-Glucuronide, periplasmatic | 4-Dehydroxytempol 1-O-Glucuronide [periplasm] + H+ [periplasm] → 4-Dehydroxytempol 1-O-Glucuronide [cytosol] + H+ [cytosol] | several | - | - | -
beta-glucuronidase reaction product export 4-Dehydroxytempol, periplasmatic | 4-Dehydroxytempol [cytosol] → 4-Dehydroxytempol [periplasm] | several | - | - | -
4-Dehydroxytempol diffusion extracellular to periplasm | 4-Dehydroxytempol [extracellular space] ⇌ 4-Dehydroxytempol [periplasm] | several | - | - | -
4-OH-midazolam-glucuronide diffusion extracellular to periplasm | 4-OH-midazolam-glucuronide [extracellular space] ⇌ 4-OH-midazolam-glucuronide [periplasm] | several | - | - | -
Glucuronate transport in via proton symport 4-OH-midazolam-glucuronide, periplasmatic | 4-OH-midazolam-glucuronide [periplasm] + H+ [periplasm] → 4-OH-midazolam-glucuronide [cytosol] + H+ [cytosol] | several | - | - | -
(4-hydroxyphenyl)acetaldehyde diffusion extracellular to periplasm | (4-hydroxyphenyl)acetaldehyde [extracellular space] ⇌ (4-hydroxyphenyl)acetaldehyde [periplasm] | several | - | - | -
(4-hydroxyphenyl)acetaldehyde transport in via proton symport reversible, periplasmatic | (4-hydroxyphenyl)acetaldehyde [periplasm] + H+ [periplasm] ⇌ (4-hydroxyphenyl)acetaldehyde [cytosol] + H+ [cytosol] | several | - | - | -
beta-glucuronidase reaction product export 4-OH-midazolam, periplasmatic | 4-OH-midazolam [cytosol] → 4-OH-midazolam [periplasm] | several | - | - | -
4-OH-midazolam diffusion extracellular to periplasm | 4-OH-midazolam [extracellular space] ⇌ 4-OH-midazolam [periplasm] | several | - | - | -
4-Hydroxydiclofenac Glucuronide diffusion extracellular to periplasm | 4-Hydroxydiclofenac Glucuronide [extracellular space] ⇌ 4-Hydroxydiclofenac Glucuronide [periplasm] | several | - | - | -
Glucuronate transport in via proton symport 4-Hydroxydiclofenac Glucuronide, periplasmatic | 4-Hydroxydiclofenac Glucuronide [periplasm] + H+ [periplasm] → 4-Hydroxydiclofenac Glucuronide [cytosol] + H+ [cytosol] | several | - | - | -
beta-glucuronidase reaction product export 4-Hydroxydiclofenac, periplasmatic | 4-Hydroxydiclofenac [cytosol] → 4-Hydroxydiclofenac [periplasm] | several | - | - | -
4-Hydroxydiclofenac diffusion extracellular to periplasm | 4-Hydroxydiclofenac [extracellular space] ⇌ 4-Hydroxydiclofenac [periplasm] | several | - | - | -
4-Hydroxybenzyl Ketoprofen Glucuronide diffusion extracellular to periplasm | 4-Hydroxybenzyl Ketoprofen Glucuronide [extracellular space] ⇌ 4-Hydroxybenzyl Ketoprofen Glucuronide [periplasm] | several | - | - | -
Glucuronate transport in via proton symport 4-Hydroxybenzyl Ketoprofen Glucuronide, periplasmatic | 4-Hydroxybenzyl Ketoprofen Glucuronide [periplasm] + H+ [periplasm] → 4-Hydroxybenzyl Ketoprofen Glucuronide [cytosol] + H+ [cytosol] | several | - | - | -
beta-glucuronidase reaction product export 4-Hydroxybenzyl Ketoprofen, periplasmatic | 4-Hydroxybenzyl Ketoprofen [cytosol] → 4-Hydroxybenzyl Ketoprofen [periplasm] | several | - | - | -
4-Hydroxybenzyl Ketoprofen diffusion extracellular to periplasm | 4-Hydroxybenzyl Ketoprofen [extracellular space] ⇌ 4-Hydroxybenzyl Ketoprofen [periplasm] | several | - | - | -
4-Hydroxy Levamisole Glucuronide diffusion extracellular to periplasm | 4-Hydroxy Levamisole Glucuronide [extracellular space] ⇌ 4-Hydroxy Levamisole Glucuronide [periplasm] | several | - | - | -
Glucuronate transport in via proton symport 4-Hydroxy Levamisole Glucuronide, periplasmatic | 4-Hydroxy Levamisole Glucuronide [periplasm] + H+ [periplasm] → 4-Hydroxy Levamisole Glucuronide [cytosol] + H+ [cytosol] | several | - | - | -
beta-glucuronidase reaction product export 4-Hydroxy Levamisole (M1), periplasmatic | 4-Hydroxy Levamisole (M1) [cytosol] → 4-Hydroxy Levamisole (M1) [periplasm] | several | - | - | -
4-Hydroxy Levamisole (M1) diffusion extracellular to periplasm | 4-Hydroxy Levamisole (M1) [extracellular space] ⇌ 4-Hydroxy Levamisole (M1) [periplasm] | several | - | - | -
4-Hydroxymethamphetamine Glucuronide diffusion extracellular to periplasm | 4-Hydroxymethamphetamine Glucuronide [extracellular space] ⇌ 4-Hydroxymethamphetamine Glucuronide [periplasm] | several | - | - | -
Glucuronate transport in via proton symport 4-Hydroxymethamphetamine Glucuronide, periplasmatic | 4-Hydroxymethamphetamine Glucuronide [periplasm] + H+ [periplasm] → 4-Hydroxymethamphetamine Glucuronide [cytosol] + H+ [cytosol] | several | - | - | -
beta-glucuronidase reaction product export 4-Hydroxymethamphetamine, periplasmatic | 4-Hydroxymethamphetamine [cytosol] → 4-Hydroxymethamphetamine [periplasm] | several | - | - | -
4-Hydroxymethamphetamine diffusion extracellular to periplasm | 4-Hydroxymethamphetamine [extracellular space] ⇌ 4-Hydroxymethamphetamine [periplasm] | several | - | - | -
4-Hydroxypropranolol Glucuronide diffusion extracellular to periplasm | 4-Hydroxypropranolol Glucuronide [extracellular space] ⇌ 4-Hydroxypropranolol Glucuronide [periplasm] | several | - | - | -
Glucuronate transport in via proton symport 4-Hydroxypropranolol Glucuronide, periplasmatic | 4-Hydroxypropranolol Glucuronide [periplasm] + H+ [periplasm] → 4-Hydroxypropranolol Glucuronide [cytosol] + H+ [cytosol] | several | - | - | -
beta-glucuronidase reaction product export 4-Hydroxypropanolol, periplasmatic | 4-Hydroxypropanolol [cytosol] → 4-Hydroxypropanolol [periplasm] | several | - | - | -
4-Hydroxypropanolol diffusion extracellular to periplasm | 4-Hydroxypropanolol [extracellular space] ⇌ 4-Hydroxypropanolol [periplasm] | several | - | - | -
4-Hydroxy Triazolam Glucuronide diffusion extracellular to periplasm | 4-Hydroxy Triazolam Glucuronide [extracellular space] ⇌ 4-Hydroxy Triazolam Glucuronide [periplasm] | several | - | - | -
Glucuronate transport in via proton symport 4-Hydroxy Triazolam Glucuronide, periplasmatic | 4-Hydroxy Triazolam Glucuronide [periplasm] + H+ [periplasm] → 4-Hydroxy Triazolam Glucuronide [cytosol] + H+ [cytosol] | several | - | - | -
beta-glucuronidase reaction product export 4-Hydroxytriazolam, periplasmatic | 4-Hydroxytriazolam [cytosol] → 4-Hydroxytriazolam [periplasm] | several | - | - | -
4-Hydroxytriazolam diffusion extracellular to periplasm | 4-Hydroxytriazolam [extracellular space] ⇌ 4-Hydroxytriazolam [periplasm] | several | - | - | -
4-Hydroxyvoriconazole Glucuronide diffusion extracellular to periplasm | 4-Hydroxyvoriconazole Glucuronide [extracellular space] ⇌ 4-Hydroxyvoriconazole Glucuronide [periplasm] | several | - | - | -
Glucuronate transport in via proton symport 4-Hydroxyvoriconazole Glucuronide, periplasmatic | 4-Hydroxyvoriconazole Glucuronide [periplasm] + H+ [periplasm] → 4-Hydroxyvoriconazole Glucuronide [cytosol] + H+ [cytosol] | several | - | - | -
beta-glucuronidase reaction product export 4-Hydroxyvoriconazole, periplasmatic | 4-Hydroxyvoriconazole [cytosol] → 4-Hydroxyvoriconazole [periplasm] | several | - | - | -
4-Hydroxyvoriconazole diffusion extracellular to periplasm | 4-Hydroxyvoriconazole [extracellular space] ⇌ 4-Hydroxyvoriconazole [periplasm] | several | - | - | -
5-aminosalicylic acid (Mesalamine) diffusion extracellular to periplasm | 5-Aminosalicylic Acid (Mesalamine) [extracellular space] ⇌ 5-Aminosalicylic Acid (Mesalamine) [periplasm] | several | - | - | -
5-aminosalicylic acid permease, periplasmatic | 5-Aminosalicylic Acid (Mesalamine) [periplasm] ⇌ 5-Aminosalicylic Acid (Mesalamine) [cytosol] | several | - | - | -
5-Fluorouracil diffusion extracellular to periplasm | 5-Fluorouracil [extracellular space] ⇌ 5-Fluorouracil [periplasm] | several | - | - | -
5-Fluorouracil transport via Faciliated Diffusion, periplasmatic | 5-Fluorouracil [periplasm] ⇌ 5-Fluorouracil [cytosol] | several | - | - | -
5-Methyltetrahydrofolate diffusion extracellular to periplasm | 5-Methyltetrahydrofolate [extracellular space] ⇌ 5-Methyltetrahydrofolate [periplasm] | several | - | - | -
5-hydroxy-fluvastatin-glucuronide diffusion extracellular to periplasm | 5-hydroxy-fluvastatin-glucuronide [extracellular space] ⇌ 5-hydroxy-fluvastatin-glucuronide [periplasm] | several | - | - | -
Glucuronate transport in via proton symport 5-hydroxy-fluvastatin-glucuronide, periplasmatic | 5-hydroxy-fluvastatin-glucuronide [periplasm] + H+ [periplasm] → 5-hydroxy-fluvastatin-glucuronide [cytosol] + H+ [cytosol] | several | - | - | -
beta-glucuronidase reaction product export 5-hydroxy-fluvastatin, periplasmatic | 5-hydroxy-fluvastatin [cytosol] → 5-hydroxy-fluvastatin [periplasm] | several | - | - | -
5-hydroxy-fluvastatin diffusion extracellular to periplasm | 5-hydroxy-fluvastatin [extracellular space] ⇌ 5-hydroxy-fluvastatin [periplasm] | several | - | - | -
5-Hydroxy-Sulfapyridine-O-Glucuronide diffusion extracellular to periplasm | 5-Hydroxy-Sulfapyridine-O-Glucuronide [extracellular space] ⇌ 5-Hydroxy-Sulfapyridine-O-Glucuronide [periplasm] | several | - | - | -
Glucuronate transport in via proton symport 5-Hydroxy-Sulfapyridine-O-Glucuronide, periplasmatic | 5-Hydroxy-Sulfapyridine-O-Glucuronide [periplasm] + H+ [periplasm] → 5-Hydroxy-Sulfapyridine-O-Glucuronide [cytosol] + H+ [cytosol] | several | - | - | -
beta-glucuronidase reaction product export 5-Hydroxy-Sulfapyridine, periplasmatic | 5-Hydroxy-Sulfapyridine [cytosol] → 5-Hydroxy-Sulfapyridine [periplasm] | several | - | - | -
5-Hydroxy-Sulfapyridine diffusion extracellular to periplasm | 5-Hydroxy-Sulfapyridine [extracellular space] ⇌ 5-Hydroxy-Sulfapyridine [periplasm] | several | - | - | -
6-beta-OH-gliclazide-glucuronide diffusion extracellular to periplasm | 6-beta-OH-gliclazide-glucuronide [extracellular space] ⇌ 6-beta-OH-gliclazide-glucuronide [periplasm] | several | - | - | -
Glucuronate transport in via proton symport 6-beta-OH-gliclazide-glucuronide, periplasmatic | 6-beta-OH-gliclazide-glucuronide [periplasm] + H+ [periplasm] → 6-beta-OH-gliclazide-glucuronide [cytosol] + H+ [cytosol] | several | - | - | -
beta-glucuronidase reaction product export 6-beta-OH-gliclazide, periplasmatic | 6-beta-OH-gliclazide [cytosol] → 6-beta-OH-gliclazide [periplasm] | several | - | - | -
6-beta-OH-gliclazide diffusion extracellular to periplasm | 6-beta-OH-gliclazide [extracellular space] ⇌ 6-beta-OH-gliclazide [periplasm] | several | - | - | -
6-hydroxy-fluvastatin-glucuronide diffusion extracellular to periplasm | 6-hydroxy-fluvastatin-glucuronide [extracellular space] ⇌ 6-hydroxy-fluvastatin-glucuronide [periplasm] | several | - | - | -
Glucuronate transport in via proton symport 6-hydroxy-fluvastatin-glucuronide, periplasmatic | 6-hydroxy-fluvastatin-glucuronide [periplasm] + H+ [periplasm] → 6-hydroxy-fluvastatin-glucuronide [cytosol] + H+ [cytosol] | several | - | - | -
beta-glucuronidase reaction product export 6-hydroxy-fluvastatin, periplasmatic | 6-hydroxy-fluvastatin [cytosol] → 6-hydroxy-fluvastatin [periplasm] | several | - | - | -
6-hydroxy-fluvastatin diffusion extracellular to periplasm | 6-hydroxy-fluvastatin [extracellular space] ⇌ 6-hydroxy-fluvastatin [periplasm] | several | - | - | -
7-Aminoclonazepam diffusion extracellular to periplasm | 7-Aminoclonazepam [extracellular space] ⇌ 7-Aminoclonazepam [periplasm] | several | - | - | -
7-beta-OH-gliclazide-glucuronide diffusion extracellular to periplasm | 7-beta-OH-gliclazide-glucuronide [extracellular space] ⇌ 7-beta-OH-gliclazide-glucuronide [periplasm] | several | - | - | -
Glucuronate transport in via proton symport (in),7-beta-OH-gliclazide-glucuronide, periplasmatic | 7-beta-OH-gliclazide-glucuronide [periplasm] + H+ [periplasm] → 7-beta-OH-gliclazide-glucuronide [cytosol] + H+ [cytosol] | several | - | - | -
beta-glucuronidase reaction product export,7-beta-OH-gliclazide, periplasmatic | 7-beta-OH-gliclazide [cytosol] → 7-beta-OH-gliclazide [periplasm] | several | - | - | -
7-beta-OH-gliclazide diffusion extracellular to periplasm | 7-beta-OH-gliclazide [extracellular space] ⇌ 7-beta-OH-gliclazide [periplasm] | several | - | - | -
7-Dehydrochenodeoxycholate diffusion extracellular to periplasm | 7-Dehydrochenodeoxycholate [extracellular space] ⇌ 7-Dehydrochenodeoxycholate [periplasm] | several | - | - | -
3alpha,12alpha-Dihydroxy-7-oxo-5beta-cholanate diffusion extracellular to periplasm | 3alpha,12alpha-Dihydroxy-7-oxo-5beta-cholanate [extracellular space] ⇌ 3alpha,12alpha-Dihydroxy-7-oxo-5beta-cholanate [periplasm] | several | - | - | -
Bile acid transport, 7-Dehydrocholate, periplasmatic | 3alpha,12alpha-Dihydroxy-7-oxo-5beta-cholanate [periplasm] + H+ [periplasm] ⇌ 3alpha,12alpha-Dihydroxy-7-oxo-5beta-cholanate [cytosol] + H+ [cytosol] | several | - | - | -
7-hydroxy-Efavirenz Glucuronide diffusion extracellular to periplasm | 7-hydroxy-Efavirenz Glucuronide [extracellular space] ⇌ 7-hydroxy-Efavirenz Glucuronide [periplasm] | several | - | - | -
Glucuronate transport in via proton symport 7-hydroxy-Efavirenz Glucuronide, periplasmatic | 7-hydroxy-Efavirenz Glucuronide [periplasm] + H+ [periplasm] → 7-hydroxy-Efavirenz Glucuronide [cytosol] + H+ [cytosol] | several | - | - | -
beta-glucuronidase reaction product export 7-hydroxy-Efavirenz, periplasmatic | 7-hydroxy-Efavirenz [cytosol] → 7-hydroxy-Efavirenz [periplasm] | several | - | - | -
7-hydroxy-Efavirenz diffusion extracellular to periplasm | 7-hydroxy-Efavirenz [extracellular space] ⇌ 7-hydroxy-Efavirenz [periplasm] | several | - | - | -
8,14-Dihydroxyefavirenz Glucuronide diffusion extracellular to periplasm | 8,14-Dihydroxyefavirenz Glucuronide [extracellular space] ⇌ 8,14-Dihydroxyefavirenz Glucuronide [periplasm] | several | - | - | -
Glucuronate transport in via proton symport 8 14-Dihydroxyefavirenz Glucuronide, periplasmatic | 8,14-Dihydroxyefavirenz Glucuronide [periplasm] + H+ [periplasm] → 8,14-Dihydroxyefavirenz Glucuronide [cytosol] + H+ [cytosol] | several | - | - | -
beta-glucuronidase reaction product export 8 14-Dihydroxyefavirenz, periplasmatic | 8,14-Dihydroxyefavirenz [cytosol] → 8,14-Dihydroxyefavirenz [periplasm] | several | - | - | -
8,14-Dihydroxyefavirenz diffusion extracellular to periplasm | 8,14-Dihydroxyefavirenz [extracellular space] ⇌ 8,14-Dihydroxyefavirenz [periplasm] | several | - | - | -
8-hydroxy-Efavirenz Glucuronide diffusion extracellular to periplasm | 8-hydroxy-Efavirenz Glucuronide [extracellular space] ⇌ 8-hydroxy-Efavirenz Glucuronide [periplasm] | several | - | - | -
Glucuronate transport in via proton symport 8-hydroxy-Efavirenz Glucuronide, periplasmatic | 8-hydroxy-Efavirenz Glucuronide [periplasm] + H+ [periplasm] → 8-hydroxy-Efavirenz Glucuronide [cytosol] + H+ [cytosol] | several | - | - | -
beta-glucuronidase reaction product export 8-hydroxy-Efavirenz, periplasmatic | 8-hydroxy-Efavirenz [cytosol] → 8-hydroxy-Efavirenz [periplasm] | several | - | - | -
8-hydroxy-Efavirenz diffusion extracellular to periplasm | 8-hydroxy-Efavirenz [extracellular space] ⇌ 8-hydroxy-Efavirenz [periplasm] | several | - | - | -
N-Acetyl-5-Aminosalicylic Acid permease, periplasmatic | N-Acetyl-5-Aminosalicylic Acid [cytosol] ⇌ N-Acetyl-5-Aminosalicylic Acid [periplasm] | several | - | - | -
N-Acetyl-5-Aminosalicylic Acid diffusion extracellular to periplasm | N-Acetyl-5-Aminosalicylic Acid [extracellular space] ⇌ N-Acetyl-5-Aminosalicylic Acid [periplasm] | several | - | - | -
acetoacetate diffusion extracellular to periplasm | Acetoacetate [extracellular space] ⇌ Acetoacetate [periplasm] | several | - | - | -
Acetoacetate Transport via Proton Symport, periplasmatic | Acetoacetate [periplasm] + H+ [periplasm] ⇌ Acetoacetate [cytosol] + H+ [cytosol] | several | - | - | -
acetaldehyde diffusion extracellular to periplasm | Acetaldehyde [extracellular space] ⇌ Acetaldehyde [periplasm] | several | - | - | -
Acetaldehyde Reversible Transport, periplasmatic | Acetaldehyde [periplasm] ⇌ Acetaldehyde [cytosol] | several | - | - | -
N-acetyl-D-glucosamine diffusion extracellular to periplasm | N-acetyl-D-glucosamine [extracellular space] ⇌ N-acetyl-D-glucosamine [periplasm] | several | - | - | -
N-Acetyl-D-glucosamine transport via PEP:Pyr PTS, periplasmatic | N-acetyl-D-glucosamine [periplasm] + Phosphoenolpyruvate [cytosol] → N-acetyl-D-glucosamine 6-phosphate(2-) [cytosol] + Pyruvate [cytosol] | several | - | - | -
N-Acetylisoniazid permease, periplasmatic | N-Acetylisoniazid [cytosol] ⇌ N-Acetylisoniazid [periplasm] | several | - | - | -
N-Acetylisoniazid diffusion extracellular to periplasm | N-Acetylisoniazid [extracellular space] ⇌ N-Acetylisoniazid [periplasm] | several | - | - | -
Acetaminophen glucuronide diffusion extracellular to periplasm | Acetaminophen glucuronide [extracellular space] ⇌ Acetaminophen glucuronide [periplasm] | several | - | - | -
Glucuronate transport in via proton symport Acetaminophen glucuronide, periplasmatic | Acetaminophen glucuronide [periplasm] + H+ [periplasm] → Acetaminophen glucuronide [cytosol] + H+ [cytosol] | several | - | - | -
Acetaminophen Glucuronide diffusion extracellular to periplasm | Acetaminophen Glucuronide [extracellular space] ⇌ Acetaminophen Glucuronide [periplasm] | several | - | - | -
Glucuronate transport in via proton symport Acetaminophen Glucuronide, periplasmatic | Acetaminophen Glucuronide [periplasm] + H+ [periplasm] → Acetaminophen Glucuronide [cytosol] + H+ [cytosol] | several | - | - | -
beta-glucuronidase reaction product export Acetaminophen, periplasmatic | acetaminophen/ paracetamol [cytosol] → acetaminophen/ paracetamol [periplasm] | several | - | - | -
acetaminophen/ paracetamol diffusion extracellular to periplasm | acetaminophen/ paracetamol [extracellular space] ⇌ acetaminophen/ paracetamol [periplasm] | several | - | - | -
Acetyl 4-Aminobenzoylglycine Glucuronide diffusion extracellular to periplasm | Acetyl 4-Aminobenzoylglycine Glucuronide [extracellular space] ⇌ Acetyl 4-Aminobenzoylglycine Glucuronide [periplasm] | several | - | - | -
Glucuronate transport in via proton symport Acetyl 4-Aminobenzoylglycine Glucuronide, periplasmatic | Acetyl 4-Aminobenzoylglycine Glucuronide [periplasm] + H+ [periplasm] → Acetyl 4-Aminobenzoylglycine Glucuronide [cytosol] + H+ [cytosol] | several | - | - | -
beta-glucuronidase reaction product export Acetyl 4-Aminobenzoylglycine, periplasmatic | Acetyl 4-Aminobenzoylglycine [cytosol] → Acetyl 4-Aminobenzoylglycine [periplasm] | several | - | - | -
Acetyl 4-Aminobenzoylglycine diffusion extracellular to periplasm | Acetyl 4-Aminobenzoylglycine [extracellular space] ⇌ Acetyl 4-Aminobenzoylglycine [periplasm] | several | - | - | -
acetate diffusion extracellular to periplasm | Acetate [extracellular space] ⇌ Acetate [periplasm] | several | - | - | -
acetate transporter, periplasmatic | Acetate [periplasm] ⇌ Acetate [cytosol] | several | - | - | -
Adenosine diffusion extracellular to periplasm | Adenosine [extracellular space] ⇌ Adenosine [periplasm] | several | - | - | -
Adenosine Transport Cnt3, periplasmatic | Adenosine [periplasm] + H+ [periplasm] ⇌ Adenosine [cytosol] + H+ [cytosol] | several | - | - | -

Subsystem: Transport, periplasmatic